CG (cumbof/muODE): N-acetylglucosamine degradation I
Organism: an organism or community that the file does not name
4 reactions and 4 genes.

- H2O + N-Acetyl-D-glucosamine 6-phosphate -> Acetate + D-Glucosamine phosphate in the cytosol. N-Acetyl-D-glucosamine-6-phosphate amidohydrolase (EC 3.5.1.25), encoded by CP102272_1_1533 or CP102272_1_2132 or CP102272_1_4616.
- H2O + N-Acetyl-D-galactosamine 6-phosphate <-> Acetate + D-Galactosamine 6-phosphate in the cytosol. N-Acetyl-D-galactosamine 6-phosphate amidohydrolase (EC 3.5.1.25), encoded by CP102272_1_1533 or CP102272_1_2132 or CP102272_1_4616.
- H2O + D-Glucosamine phosphate -> NH3 + D-fructose-6-phosphate in the cytosol. D-glucosamine-6-phosphate aminohydrolase (ketol isomerizing) (EC 3.5.99.6), encoded by CP102272_1_5338.
- H2O + D-Glucosamine phosphate -> NH3 + 6-O-phosphonato-beta-D-fructofuranose in the cytosol. D-glucosamine-6-phosphate aminohydrolase (ketol isomerizing) (EC 3.5.99.6), encoded by CP102272_1_5338.

Genes: CP102272_1_5338, CP102272_1_1533, CP102272_1_2132, CP102272_1_4616